A KEGG organism pathway
Organism: Bacillus sp. B25(2016b) (Prokaryotes > Bacteria > Bacilli > Bacillus)
The steps and any description are KEGG's general ones. This genome's genes are matched to them by orthology.
Only part of this genome's gene assignments is listed here.

[Genes]
BAQ53_12165: aspartate racemase [K01779; EC 5.1.1.13]

Name of this pathway: Nonribosomal peptide structures - Bacillus sp. B25(2016b)
KEGG pathway babz01054
Class: Metabolism > Metabolism of terpenoids and polyketides
